A KEGG organism pathway
Organism: Bradyrhizobium sp. NDS-1 (Prokaryotes > Bacteria > Alphaproteobacteria > Bradyrhizobium)
Genes are placed on KEGG's reference pathway by orthology. The organism may not use every step.
Only part of this genome's gene assignments is listed here.

## Reactions
trans-Cinnamate => cis-3-(3-Carboxyethenyl)-3,5-cyclohexadiene-1,2-diol. trans-Cinnamate + Oxygen + NADH + H+ <=> cis-3-(3-Carboxyethenyl)-3,5-cyclohexadiene-1,2-diol + NAD+ (R06783, EC 1.14.12.19). Catalysed by 3-phenylpropionate/trans-cinnamate dioxygenase ferredoxin reductase component: RX330_27075.
Phenylacetic acid => Phenylacetyl-CoA. ATP + Phenylacetic acid + CoA <=> AMP + Diphosphate + Phenylacetyl-CoA (R02539, EC 6.2.1.30). Catalysed by phenylacetate-CoA ligase: paaK (RX330_26785).
Phenylacetyl-CoA => 2-(1,2-Epoxy-1,2-dihydrophenyl)acetyl-CoA. Phenylacetyl-CoA + Oxygen + NADPH + H+ <=> 2-(1,2-Epoxy-1,2-dihydrophenyl)acetyl-CoA + H2O + NADP+ (R09838, EC 1.14.13.149). Catalysed by ring-1,2-phenylacetyl-CoA epoxidase subunit PaaA: paaA (RX330_26815); ring-1,2-phenylacetyl-CoA epoxidase subunit PaaB: paaB (RX330_26810); ring-1,2-phenylacetyl-CoA epoxidase subunit PaaC: paaC (RX330_26805); ring-1,2-phenylacetyl-CoA epoxidase subunit PaaD: paaD (RX330_26800); ring-1,2-phenylacetyl-CoA epoxidase subunit PaaE: paaE (RX330_26795).
Phenylpropanoate => cis-3-(Carboxy-ethyl)-3,5-cyclo-hexadiene-1,2-diol. Phenylpropanoate + Oxygen + NADH + H+ <=> cis-3-(Carboxy-ethyl)-3,5-cyclo-hexadiene-1,2-diol + NAD+ (R06782, EC 1.14.12.19). Catalysed by 3-phenylpropionate/trans-cinnamate dioxygenase ferredoxin reductase component: RX330_27075.
Phenylacetyl-CoA => Phenylacetic acid. Phenylacetyl-CoA + H2O <=> Phenylacetic acid + CoA (R09840, EC 3.1.2.-). Catalysed by acyl-CoA thioesterase: paaI (RX330_26790).
Phenylpyruvate <=> L-Phenylalanine. L-Phenylalanine + 2-Oxoglutarate <=> Phenylpyruvate + L-Glutamate (R00694, EC 2.6.1.9). Catalysed by histidinol-phosphate aminotransferase: hisC (RX330_04445).
2-Phenylacetamide => Phenylacetic acid. 2-Phenylacetamide + H2O <=> Phenylacetic acid + Ammonia (R02540, EC 3.5.1.4). Catalysed by amidase: RX330_32860.
L-Phenylalanine => 2-Phenylacetamide. L-Phenylalanine + Oxygen <=> 2-Phenylacetamide + CO2 (R00698, EC 1.11.1.21). Catalysed by catalase-peroxidase: katG (RX330_00250).
Phenethylamine <=> Phenylacetaldehyde. Phenethylamine + Oxygen + H2O <=> Phenylacetaldehyde + Ammonia + Hydrogen peroxide (R02613, EC 1.4.3.4). Catalysed by monoamine oxidase: RX330_01460.

Name of this pathway: Phenylalanine metabolism - Bradyrhizobium sp. NDS-1
KEGG pathway bran00360
Class: Metabolism > Amino acid metabolism
